AGORA2 Escherichia coli TW09109: Histidine metabolism
Organism: Escherichia coli TW09109
13 reactions and 10 genes.

- ATP + 5-Phospho-alpha-D-ribose 1-diphosphate => Diphosphate + 1-(5-Phosphoribosyl)-ATP in the cytosol. ATP phosphoribosyltransferase (EC 2.4.2.17), encoded by 1005520.3.3148_1.peg.
- H2O + 1-(5-Phosphoribosyl)-ATP => H+ + Diphosphate + 1-(5-Phosphoribosyl)-AMP in the cytosol. phosphoribosyl-ATP pyrophosphatase (EC 3.6.1.31), encoded by 1005520.3.3155_5_4.peg.
- H2O + 1-(5-Phosphoribosyl)-AMP => 1-(5-Phosphoribosyl)-5-[(5-phosphoribosylamino)methylideneamino]imidazole-4-carboxamide in the cytosol. phosphoribosyl-AMP cyclohydrolase (EC 3.5.4.19), encoded by 1005520.3.3155_5_4.peg.
- 1-(5-Phosphoribosyl)-5-[(5-phosphoribosylamino)methylideneamino]imidazole-4-carboxamide <=> 5-[(5-phospho-1-deoxyribulos-1-ylamino)methylideneamino]-1-(5-phosphoribosyl)imidazole-4-carboxamide in the cytosol. 1-(5-phosphoribosyl)-5-[(5-phosphoribosylamino)methylideneamino)imidazole-4-carboxamide isomerase (EC 5.3.1.16), encoded by 1005520.3.3153_6.peg.
- L-glutamine + 5-[(5-phospho-1-deoxyribulos-1-ylamino)methylideneamino]-1-(5-phosphoribosyl)imidazole-4-carboxamide => 5-Amino-1-(5-Phospho-D-ribosyl)imidazole-4-carboxamide + D-erythro-1-(Imidazol-4-yl)glycerol 3-phosphate + L-glutamate + H+ in the cytosol. Imidazole-glycerol-3-phosphate synthase (EC 2.4.2.-), encoded by 1005520.3.3152_7.peg.
- D-erythro-1-(Imidazol-4-yl)glycerol 3-phosphate => H2O + 3-(Imidazol-4-yl)-2-oxopropyl phosphate in the cytosol. imidazoleglycerol-phosphate dehydratase (EC 4.2.1.19), encoded by 1005520.3.3151_11_8.peg.
- 2-Oxoglutarate + L-Histidinol phosphate <=> L-glutamate + 3-(Imidazol-4-yl)-2-oxopropyl phosphate in the cytosol. Histidinol-phosphate aminotransferase (EC 2.6.1.9), encoded by 1005520.3.3150_9.peg.
- H2O + L-Histidinol phosphate => L-Histidinol + phosphate in the cytosol. histidinol-phosphatase (EC 3.1.3.15), encoded by 1005520.3.3151_11_8.peg.
- H2O + L-Histidinol + 2 NAD+ => 3 H+ + L-histidine + 2 NADH in the cytosol. histidinol dehydrogenase (EC 1.1.1.23), encoded by 1005520.3.3149_15.peg.
- L-histidine => Ammonium + Urocanate in the cytosol. Histidase (EC 4.3.1.3), encoded by ECTW09109_RS30515.
- L-Histidinol + NAD+ <=> H+ + L-Histidinal + NADH in the cytosol. L-histidinol:NAD+ oxidoreductase, encoded by ECTW09109_RS11570.
- H2O + L-Histidinal + NAD+ => 2 H+ + L-histidine + NADH in the cytosol. L-histidinal:NAD+ oxidoreductase, encoded by ECTW09109_RS11570.
- H2O + Indole-3-acetamide => indole-3-acetate + Ammonium in the cytosol. iad[c] amidohydrolase (EC 3.5.1.4), encoded by ECTW09109_RS23135.